One subsystem of 1321939.6 (emmamglass/PATHGENN), a genome-scale metabolic model of Helicobacter pylori UM037: 45 reactions.
The model file names no subsystems; reactions are grouped by the subsystem or pathway that their identifiers have in BiGG, VMH, KEGG or MetaCyc, so a group may be only a fragment of its pathway.

1. L-threonine  via sodium symport (periplasm)
   L-Threonine [extracellular] + Na+ [extracellular] <=> Na+ [cytosol] + L-Threonine [cytosol]

2. Na+/Proline-L Symporter
   L-Proline [extracellular] + Na+ [extracellular] <=> L-Proline [cytosol] + Na+ [cytosol]

3. guanosine transport via diffusion (extracellular to periplasm)
   Guanosine [extracellular] <=> Guanosine [cytosol]

4. Chloride/Proton Antiport
   2 Cl- [extracellular] + H+ [extracellular] <=> 2 Cl- [cytosol] + H+ [cytosol]

5. Light_rxn_1
   2 NADPH [cytosol] + O2 [cytosol] + 14 H+ [cytosol] => 2 H2O [extracellular] + 2 NADP [cytosol] + 12 H+ [extracellular]

6. Riboflavin permease
   Riboflavin [extracellular] <=> Riboflavin [cytosol]

7. Cotransport of L-cysteine and H+
   2 L-Cysteine [extracellular] + 2 H+ [extracellular] <=> 2 H+ [cytosol] + 2 L-Cysteine [cytosol]

8. Nonpolar-Amino-Acid-Transporting Atpase, EC 3.6.3.22
   L-Proline [extracellular] + H2O [extracellular] + ATP [cytosol] => ADP [cytosol] + Phosphate [cytosol] + H+ [cytosol] + L-Proline [cytosol]

9. Dicarboxylate/tricarboxylate carrier (akg:cit)
   2-Oxoglutarate [extracellular] + Citrate [extracellular] <=> 2-Oxoglutarate [cytosol] + Citrate [cytosol]

10. JM_Cre_733
   Oxaloacetate [extracellular] + H+ [extracellular] + Citrate [extracellular] <=> Oxaloacetate [cytosol] + H+ [cytosol] + Citrate [cytosol]

11. Nicotinamide Transport
   Nicotinamide [extracellular] <=> Nicotinamide [cytosol]

12. Vitamin B6 Transport (Plasma Membrane)
   Pyridoxol [extracellular] <=> Pyridoxol [cytosol]

13. Thiamine transport via diffusion (extracellular to periplasm)
   Thiamin [extracellular] <=> Thiamin [cytosol]

14. Tetrathionate Reductase
   Tetrathionate [extracellular] + methymenaquinol 7 [extracellular] <=> methylmenaquinone 7 [cytosol] + 2 H2S2O3 [cytosol]

15. Nitrite Reductase, EC 1.7.2.2
   Nitrite [extracellular] + H+ [extracellular] + 3 methymenaquinol 7 [extracellular] <=> 2 H2O [cytosol] + NH3 [cytosol] + 3 methylmenaquinone 7 [cytosol]

16. Nonpolar-Amino-Acid-Transporting Atpase, EC 3.6.3.22
   H2O [extracellular] + ATP [cytosol] + L-Tryptophan [extracellular] => ADP [cytosol] + Phosphate [cytosol] + L-Tryptophan [cytosol] + H+ [cytosol]

17. Cotransport of L-leucine and H+
   2 H+ [extracellular] + 2 L-Leucine [extracellular] <=> 2 H+ [cytosol] + 2 L-Leucine [cytosol]

18. Fructose transport via PEP:Pyr PTS (f6p generating) (periplasm)
   Phosphoenolpyruvate [cytosol] + D-Fructose [extracellular] => Pyruvate [cytosol] + D-fructose-6-phosphate [cytosol]

19. Oxaloacetate Decarboxylase (na pump)
   Oxaloacetate [extracellular] + H+ [extracellular] + 2 Na+ [extracellular] <=> CO2 [cytosol] + Pyruvate [cytosol] + 2 Na+ [cytosol]

20. deoxycytidine transport via diffusion (extracellular to periplasm)
   Deoxycytidine [extracellular] <=> Deoxycytidine [cytosol]

21. Light_rxn_2
   3 Phosphate [extracellular] + 3 ADP [cytosol] + 14 H+ [extracellular] <=> 3 H2O [cytosol] + 3 ATP [cytosol] + 11 H+ [cytosol]

22. Oxalate transport via proton symport
   Oxalate [extracellular] + 2 H+ [extracellular] <=> 2 H+ [cytosol] + Oxalate [cytosol]

23. Asparagine/Na+ symporter
   L-Asparagine [extracellular] + Na+ [extracellular] <=> L-Asparagine [cytosol] + Na+ [cytosol]

24. Folate Transport (Plasma Membrane)
   Folate [extracellular] <=> Folate [cytosol]

25. adenosine transport via diffusion (extracellular to periplasm)
   Adenosine [extracellular] <=> Adenosine [cytosol]

26. Pantothenate sodium symporter (periplasm)
   PAN [extracellular] + Na+ [extracellular] <=> PAN [cytosol] + Na+ [cytosol]

27. Cotransport of L-histidine and H+
   2 H+ [extracellular] + 2 L-Histidine [extracellular] <=> 2 H+ [cytosol] + 2 L-Histidine [cytosol]

28. Biotin ABC transporter
   BIOT [extracellular] + H2O [extracellular] + ATP [cytosol] => ADP [cytosol] + Phosphate [cytosol] + H+ [cytosol] + BIOT [cytosol]

29. Nitrogen exchange, diffusion
   N2 [extracellular] <=> N2 [cytosol]

30. Cotransport of L-phenylalanine and H+
   2 L-Phenylalanine [extracellular] + 2 H+ [extracellular] <=> 2 L-Phenylalanine [cytosol] + 2 H+ [cytosol]

31. magnesium transport in/out via permease (no H+), EC 1.A.35.-.-
   Mg [extracellular] <=> Mg [cytosol]

32. L-Valine Transport In Via Sodium Symport
   L-Valine [extracellular] + Na+ [extracellular] <=> L-Valine [cytosol] + Na+ [cytosol]

33. L-tyrosine transport via diffusion (extracellular to periplasm)
   L-Tyrosine [extracellular] <=> L-Tyrosine [cytosol]

34. Abc-Type Manganese Permease Complex, EC 3.6.3.35, 3.A.1.15.-, 7.2.2.c
   Mn2+ [extracellular] + H2O [extracellular] + ATP [cytosol] <=> Mn2+ [cytosol] + ADP [cytosol] + Phosphate [cytosol] + H+ [cytosol]

35. Cotransport of L-methionine and H+
   2 L-Methionine [extracellular] + 2 H+ [extracellular] <=> 2 L-Methionine [cytosol] + 2 H+ [cytosol]

36. TRANS-RXN-227.cm
   Citrulline [extracellular] <=> Citrulline [cytosol]

37. Cotransport of L-alanine and H+
   2 L-Alanine [extracellular] + 2 H+ [extracellular] <=> 2 L-Alanine [cytosol] + 2 H+ [cytosol]

38. calcium efflux  via ABC system, EC 3.6.3.-, 3.6.3.8, 7.2.2.h
   H2O [extracellular] + ATP [cytosol] + Ca2+ [extracellular] <=> ADP [cytosol] + Phosphate [cytosol] + Ca2+ [cytosol] + H+ [cytosol]

39. Rxnbwi-115367.Ce
   Co2+ [extracellular] + H2O [extracellular] + ATP [cytosol] <=> ADP [cytosol] + Phosphate [cytosol] + H+ [cytosol] + Co2+ [cytosol]

40. Cotransport of L-glycine and H+
   2 Glycine [extracellular] + 2 H+ [extracellular] <=> 2 Glycine [cytosol] + 2 H+ [cytosol]

41. aspartate-glutamate peroxisomal shuttle
   L-Glutamate [extracellular] + L-Aspartate [extracellular] <=> L-Glutamate [cytosol] + L-Aspartate [cytosol]

42. L-lysine transport in via proton symport (periplasm)
   L-Lysine [extracellular] + H+ [extracellular] <=> L-Lysine [cytosol] + H+ [cytosol]

43. Cotransport of L-serine and H+
   2 L-Serine [extracellular] + 2 H+ [extracellular] <=> 2 L-Serine [cytosol] + 2 H+ [cytosol]

44. Trans-Rxnbwi-115637.Ce.Maizeexp.Ile_Ile
   H+ [extracellular] + L-Isoleucine [extracellular] <=> H+ [cytosol] + L-Isoleucine [cytosol]

45. sodium independent glutamine/arginine exchange
   L-Arginine [extracellular] + L-Glutamine [extracellular] <=> L-Arginine [cytosol] + L-Glutamine [cytosol]

Subsystem: Transport